997879.7 (emmamglass/PATHGENN): Tyrosine metabolism
Organism: Bacteroides fragilis CL03T12C07
4 reactions and 3 genes.
The model file names no subsystems; reactions are grouped by the subsystem or pathway that their identifiers have in BiGG, VMH, KEGG or MetaCyc, so a group may be only a fragment of its pathway.
The model names genes by KEGG entries, such as bfb:VU15_18020. These are probably homologs, not this organism's own genes.

reaction | equation | compartment | EC | gene rule | PMID
rxn00801_c: 3-Fumarylpyruvate Fumarylhydrolase | 3-Fumarylpyruvate + H2O => Pyruvate + H+ + Fumarate | cytosol | 3.7.1.-, 3.7.1.20, 3.7.1.5 | bfb:VU15_18020 | -
rxn38318_c: 3,4-Dihydroxyphenylglycolaldehyde Reductase | 3,4-Dihydroxymandelaldehyde + NADH + H+ <=> 3,4-Dihydroxyphenylethyleneglycol + NAD | cytosol | 1.1.1.1 | bfr:BF1290 | -
rxn02363_c: 3-Hydroxyphenylacetate,NADH:oxygen oxidoreductase (3-hydroxylating) | 3-Hydroxyphenylacetate + NADH + O2 + H+ => Homoprotocatechuate + H2O + NAD | cytosol | 1.14.13.3, 1.14.14.9 | psil:PMA3_18105 | -
rxn01945_c: 4-hydroxyphenylacetate,NADH:oxygen oxidoreductase (3-hydroxylating) | 4-Hydroxyphenylacetate + NADH + O2 + H+ => Homoprotocatechuate + H2O + NAD | cytosol | 1.14.13.3, 1.14.14.9 | psil:PMA3_18105 | -